939_or_mb1_mdr_rdr_dp_mb2_lib_bz_fix (JorgeAEP/JorgeEspejel_MasterThesis): Mannan Metabolism
Organism: an organism or community that the file does not name
7 reactions and 1 gene.
The model file names no subsystems; reactions are grouped by the subsystem or pathway that their identifiers have in BiGG, VMH, KEGG or MetaCyc, so a group may be only a fragment of its pathway.

reaction | equation | compartment | EC | gene rule | PMID
Hydrolysis of galactomannan | Galactomannan(n=4 repeat units mannose, alpha-1,4 man) + 3 H2O → D-Galactose + 3 D-Mannose | cytosol | - | GFFONJ_04049 | -
Hydrolysis of galactomannan | Galactomannan(n=6 repeat units mannose, alpha-1,4 man) + 5 H2O → 2 D-Galactose + 4 D-Mannose | cytosol | - | GFFONJ_04049 | -
Hydrolysis of glucomannan | Glucomannan (n=4 repeat units, glc beta-1,4 man) + 3 H2O → D-Glucose + 3 D-Mannose | cytosol | - | GFFONJ_04049 | -
Hydrolysis of glucomannan | Glucomannan (n=6 repeat units, glc beta-1,4 man) + 5 H2O → 2 D-Glucose + 4 D-Mannose | cytosol | - | GFFONJ_04049 | -
Mannase | H2O + Mannotetraose → D-Mannose + Mannotriose (beta-1,4) | cytosol | - | GFFONJ_04049 | -
Mannase | H2O + Mannotriose (beta-1,4) → D-Mannose + Mannobiose (beta-1,4) | cytosol | - | GFFONJ_04049 | -
Mannase | H2O + Mannobiose (beta-1,4) → 2 D-Mannose | cytosol | - | GFFONJ_04049 | -